One subsystem of 2702.464 (emmamglass/bacterialvaginosis_interactions), a genome-scale metabolic model of Gardnerella vaginalis: 5 reactions and 7 genes.
The model file names no subsystems; reactions are grouped by the subsystem or pathway that their identifiers have in BiGG, VMH, KEGG or MetaCyc, so a group may be only a fragment of its pathway.
Gene identifiers with a prefix, such as ccn:H924_12100, appear to be sequence matches in KEGG and can belong to other species.

reaction | equation | compartment | EC | gene rule | PMID
Acyl-Coa:1,2-Diacyl-Sn-Glycerol O-Acyltransferase | CoA + Triglyceride ⇌ Acyl-CoA + 1,2-Diacyl-sn-glycerol | cytosol | 2.3.1.20 | ccn:H924_12100 | -
UDPglucose:1,2-diacylglycerol 3-D-glucosyltransferase | UDP-glucose + 1,2-Diacyl-sn-glycerol ⇌ Glcbeta1->3acyl2Gro + UDP | cytosol | 2.4.1.157, 2.4.1.336 | gva:HMPREF0424_1138 | -
Phosphatidylglycerol:Membrane-Derived-Oligosaccharide-D-Glucose Glycerophosphotransferase | Phosphatidylglycerol + Diglucosyl-diacylglycerol ⇌ Glycerophosphoglycoglycerolipid + 1,2-Diacyl-sn-glycerol | cytosol | 2.7.8.20 | ctc:CTC_01943 | -
ATP:1,2-diacylglycerol 3-phosphotransferase | ATP + 1,2-Diacyl-sn-glycerol ⇌ ADP + H+ + 1,2-diacyl-sn-glycerol 3-phosphate | cytosol | 2.7.1.107 | bado:BBMN23_0398 or apr:Apre_0330 | -
Sn-Glycerol-3-Phosphate Phosphohydrolase | Glycerol-3-phosphate + H2O → Glycerol + Phosphate | cytosol | 3.1.3.21 | gom:D7316_01316 or gva:HMPREF0424_0678 | -

Subsystem: Glycerolipid metabolism